Valine, leucine, and isoleucine metabolism in Ralstonia pickettii OR214
Subsystem of AGORA2 Ralstonia pickettii OR214, a genome-scale metabolic model of Ralstonia pickettii OR214, version 2.01. It holds 31 reactions and 45 genes.

reaction | equation | compartment | EC | gene rule | PMID
23DHMPO: (R)-2,3-Dihydroxy-3-methylpentanoate:NADP+ oxidoreductase | (R)-2,3-Dihydroxy-3-methylpentanoate + NADP+ <-> (R)-3-Hydroxy-3-methyl-2-oxopentanoate + H+ + NADPH | cytosol | 1.1.1.86 | OR214_RS11880 | -
2AHBUTI: (S)-2-Aceto-2-hydroxybutanoate isomerase | (S)-2-Aceto-2-hydroxybutanoate <-> (R)-3-Hydroxy-3-methyl-2-oxopentanoate | cytosol | 1.1.1.86, 5.4.99.3 | OR214_RS11880 | -
3HBCOAHL: 3-hydroxyisobutyryl-CoA hydrolase | (S)-3-Hydroxyisobutyryl-CoA + H2O -> 3-hydroxy-2-methylpropanoate + CoA + H+ | cytosol | 3.1.2.4 | OR214_RS04940 | -
HIBD: 3 hydroxyisobutyrate dehydrogenase | 3-hydroxy-2-methylpropanoate + NAD+ -> 2-methyl-3-oxopropanoate + H+ + NADH | cytosol | 1.1.1.31 | OR214_RS04950 or (OR214_RS18205 or OR214_RS02520 or OR214_RS16680 or OR214_RS24900) | -
MMSAD1: methylmalonate-semialdehyde dehydrogenase | 2-methyl-3-oxopropanoate + CoA + NAD+ -> CO2 + NADH + Propanoyl-CoA | cytosol | 1.2.1.27 | OR214_RS03445 or OR214_RS04955 | -
ACOAD8: 3-Methylbutanoyl-CoA:(acceptor) 2,3-oxidoreductase | FAD + Isovaleryl-CoA <-> 3-methylbut-2-enoyl-CoA(4-) + FADH2 | cytosol | 1.3.8.4 | OR214_RS19330 or OR214_RS19305 or OR214_RS24945 | -
MCCCr: Methylcrotonyl-CoA carboxylase | 3-methylbut-2-enoyl-CoA(4-) + ATP + Bicarbonate <-> trans-3-methylglutaconyl-CoA(5-) + ADP + H+ + phosphate | cytosol | 6.4.1.4 | (OR214_RS19225 or OR214_RS19265) or (OR214_RS19285 and unknown gene) | -
MGCOAH: (S)-3-Hydroxy-3-methylglutaryl-CoA hydro-lyase | Hydroxymethylglutaryl-CoA <-> trans-3-methylglutaconyl-CoA(5-) + H2O | cytosol | 4.2.1.18 | OR214_RS19275 | -
ACOADH2: acyl-CoA dehydrogenase (Isobutiryl-CoA) | 2 isobutyryl-CoA(4-) + O2 -> 2 2-Methylprop-2-enoyl-CoA + 2 H2O | cytosol | 1.3.8.1 | OR214_RS19305 or OR214_RS04965 or OR214_RS23275 or OR214_RS19205 or OR214_RS16250 or OR214_RS19330 or OR214_RS22010 | -
DHAD1: dihydroxy-acid dehydratase (2,3-dihydroxy-3-methylbutanoate) | (R)-2,3-Dihydroxy-3-methylbutanoate -> 3-methyl-2-oxobutanoate + H2O | cytosol | 4.2.1.9 | OR214_RS15800 or OR214_RS15705 | -
3MOBS: 3-methyl-2-oxobutanoate synthase | 3-Carboxy-3-hydroxy-4-methylpentanoate + CoA + H+ <-> 3-methyl-2-oxobutanoate + Acetyl-CoA + H2O | cytosol | 2.3.3.13, 4.1.3.12 | OR214_RS13610 or OR214_RS11865 | -
VALTA: Valine Transaminase | 2-Oxoglutarate + L-valine <-> 3-methyl-2-oxobutanoate + L-glutamate | cytosol | 2.6.1.42, 2.6.1.6 | OR214_RS04260 | -
ILETA: Isoleucine Transaminase | 2-Oxoglutarate + L-isoleucine <-> 3-methyl-2-oxopentanoate + L-glutamate | cytosol | 2.6.1.42 | OR214_RS04260 | -
OIVD3: 2-oxoisovalerate dehydrogenase (acylating; 3-methyl-2-oxopentanoate) | 3-methyl-2-oxopentanoate + CoA + NAD+ -> 2-methylbutanoyl-CoA(4-) + CO2 + NADH | cytosol | 1.2.1.25 | - | -
ACOAD20: (S)-2-methylbutanoyl-CoA:oxygen 2,3-oxidoreductase | 2 2-methylbutanoyl-CoA(4-) + O2 -> 2 2-methylcrotonoyl-CoA(4-) + 2 H2O | cytosol | 1.3.8.1 | OR214_RS16690 or (OR214_RS04965 or OR214_RS19305 or OR214_RS19205 or OR214_RS23275 or OR214_RS16250 or OR214_RS19330 or OR214_RS22010) | -
LEUTA: Leucine Transaminase | 2-Oxoglutarate + L-leucine <-> 4-methyl-2-oxopentanoate + L-glutamate | cytosol | 2.6.1.42, 2.6.1.6, 2.6.1.67 | OR214_RS04260 | -
DHAD2: Dihydroxy-acid dehydratase (2,3-dihydroxy-3-methylpentanoate) | (R)-2,3-Dihydroxy-3-methylpentanoate -> 3-methyl-2-oxopentanoate + H2O | cytosol | 4.2.1.9 | OR214_RS15705 or OR214_RS15800 | -
IPMDr: 3-isopropylmalate dehydrogenase (EC 1.1.1.85) | 3-Carboxy-2-hydroxy-4-methylpentanoate + NAD+ <-> 3-Carboxy-4-methyl-2-oxopentanoate + H+ + NADH | cytosol | 1.1.1.85 | OR214_RS21025 | -
OMCDC: 2-Oxo-4-methyl-3-carboxypentanoate decarboxylation | 3-Carboxy-4-methyl-2-oxopentanoate + H+ -> 4-methyl-2-oxopentanoate + CO2 | cytosol | 1.1.1.85 | - | -
IPPMIa: 3-isopropylmalate dehydratase | 3-Carboxy-2-hydroxy-4-methylpentanoate <-> 2-Isopropylmaleate + H2O | cytosol | 4.2.1.33 | (OR214_RS21030 or OR214_RS02305) or (OR214_RS21035 or OR214_RS02300) or ((OR214_RS21035 or OR214_RS02300) and (OR214_RS02305 or OR214_RS21030)) | -
IPPMIb: 2-isopropylmalate hydratase | 2-Isopropylmaleate + H2O <-> 3-Carboxy-3-hydroxy-4-methylpentanoate | cytosol | 4.2.1.33 | (OR214_RS21030 or OR214_RS02305) or (OR214_RS21035 or OR214_RS02300) or ((OR214_RS21030 or OR214_RS02305) and (OR214_RS02300 or OR214_RS21035)) | -
KARA1: ketol-acid reductoisomerase (2,3-dihydroxy-3-methylbutanoate) | (R)-2,3-Dihydroxy-3-methylbutanoate + NADP+ <-> (S)-2-Acetolactate + H+ + NADPH | cytosol | 1.1.1.86 | OR214_RS11880 | -
ACLS_b: 2-Acetolactate pyruvate-lyase (carboxylating) | (S)-2-Acetolactate + Thiamine diphosphate <-> Hydroxy ethyl Thiamin diphosphate + Pyruvate | cytosol | 2.2.1.6 | OR214_RS11885 and OR214_RS11890 | -
ACHBPL: (S)-2-Aceto-2-hydroxybutanoate pyruvate-lyase (carboxylating) | 2-Oxobutanoate + Hydroxy ethyl Thiamin diphosphate <-> (S)-2-Aceto-2-hydroxybutanoate + Thiamine diphosphate | cytosol | 2.2.1.6 | OR214_RS11885 and OR214_RS11890 | -
ACLS_a: pyruvatethiamin diphosphate acetaldehydetransferase | H+ + Pyruvate + Thiamine diphosphate -> CO2 + Hydroxy ethyl Thiamin diphosphate | cytosol | 2.2.1.6 | (OR214_RS11885 and OR214_RS11890) or OR214_RS24110 | -
LPAMS: Lipoamide synthase | S-Acetyldihydrolipoamide + Thiamine diphosphate -> Hydroxy ethyl Thiamin diphosphate + lipoamide | cytosol | 1.2.4.1 | OR214_RS24110 | -
ALACI: (S)-2-Acetolactate isomerase | (S)-2-Acetolactate <-> 2-Oxo-3-hydroxyisovalerate | cytosol | 5.4.99.3, 1.1.1.86 | OR214_RS11880 | -
KARA3: ketol-acid reductoisomerase (2,3-dihydroxy-3-methylbutanoate) | (R)-2,3-Dihydroxy-3-methylbutanoate + NADP+ <-> 2-Oxo-3-hydroxyisovalerate + H+ + NADPH | cytosol | 1.1.1.86 | OR214_RS11880 | -
MACCOAT: 2-Methylacetyl-CoA thiolase | 2-methylacetoacetyl-CoA(4-) + CoA -> Acetyl-CoA + Propanoyl-CoA | cytosol | 2.3.1.16 | OR214_RS02945 or OR214_RS19315 or OR214_RS18200 or OR214_RS02920 or OR214_RS02510 or OR214_RS16685 or OR214_RS23290 | -
MMSAD3: methylmalonate-semialdehyde dehydrogenase (malonic semialdehyde) | CoA + 3-oxopropanoate + NAD+ -> Acetyl-CoA + CO2 + NADH | cytosol | 1.2.1.27 | OR214_RS03445 or OR214_RS04955 | -
OCOAT1: 3-oxoacid CoA-transferase (Succinyl-CoA: acetoacetate) | Acetoacetate + Succinyl-CoA -> Acetoacetyl-CoA + Succinate | cytosol | 2.8.3.5 | (OR214_RS24295 or OR214_RS04650) or OR214_RS24300 | -

Genes: OR214_RS11880, OR214_RS04940, OR214_RS13610, OR214_RS11865, OR214_RS11885, OR214_RS11890, OR214_RS24110, OR214_RS16690, OR214_RS04965, OR214_RS19305, OR214_RS19205, OR214_RS23275, OR214_RS16250, OR214_RS19330, OR214_RS22010, OR214_RS24945, OR214_RS15800, OR214_RS15705, OR214_RS04950, OR214_RS18205, OR214_RS02520, OR214_RS16680, OR214_RS24900, OR214_RS04260, OR214_RS21025, OR214_RS21030, OR214_RS02305, OR214_RS21035, OR214_RS02300, OR214_RS02945, OR214_RS19315, OR214_RS18200, OR214_RS02920, OR214_RS02510, OR214_RS16685, OR214_RS23290, OR214_RS19225, OR214_RS19265, OR214_RS19285, OR214_RS19275, OR214_RS03445, OR214_RS04955, OR214_RS24295, OR214_RS04650, OR214_RS24300